AGORA2 Streptococcus agalactiae CCUG 29782: Ubiquinone and other terpenoid-quinone biosynthesis
Organism: Streptococcus agalactiae CCUG 29782
18 reactions and 3 genes.

- chorismate => 4-hydroxybenzoate + Pyruvate in the cytosol. Chorismate pyruvate lyase (EC 4.1.3.40), no gene assigned.
- 4-hydroxybenzoate + all-trans-Octaprenyl diphosphate => 3-Octaprenyl-4-hydroxybenzoate + Diphosphate in the cytosol. Hydroxybenzoate octaprenyltransferase (EC 2.5.1.39), no gene assigned.
- 3-Octaprenyl-4-hydroxybenzoate + H+ => 2-Octaprenylphenol + CO2 in the cytosol. Octaprenyl-hydroxybenzoate decarboxylase (EC 4.1.1.-), no gene assigned.
- 2-Octaprenylphenol + 2 ATP + 3 H2O + NAD+ => 2-Octaprenyl-6-hydroxyphenol + 2 ADP + 3 H+ + NADH + 2 phosphate in the cytosol. 2-Octaprenylphenol hydroxylase (anaerobic), no gene assigned.
- 2-Octaprenyl-6-hydroxyphenol + S-Adenosyl-L-methionine => 2-Octaprenyl-6-methoxyphenol + S-Adenosyl-L-homocysteine + H+ in the cytosol. 2-octaprenyl-6-hydroxyphenol methylase (EC 2.1.1.222, 2.1.1.64), no gene assigned.
- 2-Octaprenyl-6-methoxyphenol + 2 ATP + 3 H2O + NAD+ => 2-Octaprenyl-6-methoxy-1,4-benzoquinol + 2 ADP + 3 H+ + NADH + 2 phosphate in the cytosol. 2-octaprenyl-6-methoxyphenol hydroxylase (anaerobic) (EC 1.14.13.-), no gene assigned.
- 2-Octaprenyl-6-methoxy-1,4-benzoquinol + S-Adenosyl-L-methionine => 2-Octaprenyl-3-methyl-6-methoxy- 1,4-benzoquinol + S-Adenosyl-L-homocysteine + H+ in the cytosol. 2-Octaprenyl-6-methoxy-benzoquinol methylase (EC 2.1.1.201), no gene assigned.
- 2-Octaprenyl-3-methyl-6-methoxy- 1,4-benzoquinol + 2 ATP + 3 H2O + NAD+ => 2-Octaprenyl-3-methyl-5-hydroxy-6-methoxy-1,4-benzoquinol + 2 ADP + 3 H+ + NADH + 2 phosphate in the cytosol. 2-Octaprenyl-3-methyl-6-methoxy-1,4-benzoquinol hydroxylase (anaerobic) (EC 1.14.13.-), no gene assigned.
- 2-Octaprenyl-3-methyl-5-hydroxy-6-methoxy-1,4-benzoquinol + S-Adenosyl-L-methionine => S-Adenosyl-L-homocysteine + H+ + Ubiquinol-8 in the cytosol. 3-Dimethylubiquinonol 3-methyltransferase (EC 2.1.1.64), no gene assigned.
- S-Adenosyl-L-homocysteine + H+ + Menaquinone 7 => 2-Demethylmenaquinone 7 + S-Adenosyl-L-methionine in the cytosol. S-adenosylmethione:2-demthylmenaquinone methyltransferase (menaquinone 7), reversed (EC 2.1.1.163), no gene assigned.
- 2-Demethylmenaquinone 7 + CO2 + NADH + Diphosphate => 1,4-Dihydroxy-2-naphthoate + all-trans-Heptaprenyl diphosphate + NAD+ in the cytosol. 1,4-dihydroxy-2-naphthoate polyprenyltransferase (EC 2.5.1.74), no gene assigned.
- 1,4-Dihydroxy-2-naphthoate + all-trans-Octaprenyl diphosphate => 2-Demethylmenaquinone 8 + CO2 + H+ + Diphosphate in the cytosol. 1,4-dihydroxy-2-naphthoate octaprenyltransferase, encoded by 1105256.3.980.peg.
- 2-Demethylmenaquinone 8 + S-Adenosyl-L-methionine <=> S-Adenosyl-L-homocysteine + H+ + Menaquinone 8 in the cytosol. S-adenosylmethione:2-demthylmenaquinone methyltransferase (menaquinone 8), encoded by 1105256.3.243.peg or 1105256.3.245.peg.
- 2-Oxoglutarate + H+ + Isochorismate <=> 2-Succinyl-6-hydroxy-2,4-cyclohexadiene-1-carboxylate + CO2 + Pyruvate in the cytosol. 2 succinyl 6 hydroxy 2 4 cyclohexadiene 1 carboxylate synthase (EC 4.2.99.20, 2.2.1.9), no gene assigned.
- 2-Succinyl-6-hydroxy-2,4-cyclohexadiene-1-carboxylate => H2O + o-Succinylbenzoate in the cytosol. O-succinylbenzoate-CoA synthase (EC 4.2.1.-), no gene assigned.
- ATP + CoA + o-Succinylbenzoate => AMP + Diphosphate + O-Succinylbenzoyl-CoA in the cytosol. o-succinylbenzoate-CoA ligase (EC 6.2.1.26), no gene assigned.
- O-Succinylbenzoyl-CoA => CoA + 1,4-Dihydroxy-2-naphthoate in the cytosol. naphthoate synthase (EC 4.1.3.36), no gene assigned.
- chorismate <=> Isochorismate in the cytosol. isochorismate synthase (EC 5.4.99.6), no gene assigned.